Degradation of aromatic compounds - Peterkaempfera bronchialis
KEGG pathway stri01220
Organism: Peterkaempfera bronchialis (Prokaryotes > Bacteria > Actinomycetota > Peterkaempfera)
Genes are placed on KEGG's reference pathway by orthology. The organism may not use every step.
Class: Pathway map

Trans-cinnamate degradation, trans-cinnamate => acetyl-CoA (module M00545, partly present)
1. trans-Cinnamate => cis-3-(3-Carboxyethenyl)-3,5-cyclohexadiene-1,2-diol. trans-Cinnamate + Oxygen + NADH + H+ <=> cis-3-(3-Carboxyethenyl)-3,5-cyclohexadiene-1,2-diol + NAD+ (R06783, EC 1.14.12.19). Catalysed by 3-phenylpropionate/trans-cinnamate dioxygenase ferredoxin reductase component: C7M71_006285, C7M71_008440; 3-phenylpropionate/trans-cinnamate dioxygenase ferredoxin component: C7M71_023565.
2. cis-3-(3-Carboxyethenyl)-3,5-cyclohexadiene-1,2-diol => trans-2,3-Dihydroxycinnamate. Reaction R06785. No gene is listed for this step.
3. From the substrate of step 1: trans-Cinnamate => trans-3-Hydroxycinnamate. Reaction R06781. No gene is listed for this step.
4. trans-3-Hydroxycinnamate => trans-2,3-Dihydroxycinnamate. trans-3-Hydroxycinnamate + Oxygen + NADH + H+ <=> trans-2,3-Dihydroxycinnamate + H2O + NAD+ (R06787, EC 1.14.13.127). Catalysed by 3-(3-hydroxy-phenyl)propionate hydroxylase: C7M71_022300.
5. trans-2,3-Dihydroxycinnamate => 2-Hydroxy-6-ketononatrienedioate. Reaction R06788. No gene is listed for this step.
6. 2-Hydroxy-6-ketononatrienedioate => 2-Hydroxy-2,4-pentadienoate. Reaction R06789. No gene is listed for this step.
7. 2-Hydroxy-2,4-pentadienoate => 4-Hydroxy-2-oxopentanoate. 2-Hydroxy-2,4-pentadienoate + H2O <=> 4-Hydroxy-2-oxopentanoate (R02601, EC 4.2.1.80). Catalysed by 2-keto-4-pentenoate hydratase: C7M71_005330.
8. 4-Hydroxy-2-oxopentanoate => Acetaldehyde. Acetaldehyde + Pyruvate <=> 4-Hydroxy-2-oxopentanoate (R00750, EC 4.1.3.39). Catalysed by 4-hydroxy 2-oxovalerate aldolase: C7M71_004275, dmpG (C7M71_005340).
9. Acetaldehyde => Acetyl-CoA. Acetaldehyde + CoA + NAD+ <=> Acetyl-CoA + NADH + H+ (R00228, EC 1.2.1.10). Catalysed by acetaldehyde dehydrogenase: C7M71_005335.

Further reactions
- 2-Hydroxymuconate <=> gamma-Oxalocrotonate (R03966, EC 5.3.2.6). Catalysed by 4-oxalocrotonate tautomerase: C7M71_013870.
- 2-Hydroxy-5-methyl-cis,cis-muconate <=> 2-Oxo-5-methyl-cis-muconate (R05389, EC 5.3.2.6). Catalysed by 4-oxalocrotonate tautomerase: C7M71_013870.
- 4-Methylbenzyl alcohol => p-Tolualdehyde. 4-Methylbenzyl alcohol + NAD+ <=> p-Tolualdehyde + NADH + H+ (R05282, EC 1.1.1.90). Catalysed by aryl-alcohol dehydrogenase: C7M71_008805.
- 2-Methylbenzyl alcohol => 2-Methylbenzaldehyde. 2-Methylbenzyl alcohol + NAD+ <=> 2-Methylbenzaldehyde + NADH + H+ (R05348, EC 1.1.1.90). Catalysed by aryl-alcohol dehydrogenase: C7M71_008805.
- 3-Methylbenzyl alcohol => 3-Methylbenzaldehyde. 3-Methylbenzyl alcohol + NAD+ <=> 3-Methylbenzaldehyde + NADH + H+ (R05347, EC 1.1.1.90). Catalysed by aryl-alcohol dehydrogenase: C7M71_008805.
- Benzyl alcohol => Benzaldehyde. Benzyl alcohol + NAD+ <=> Benzaldehyde + NADH + H+ (R01763, EC 1.1.1.90). Catalysed by aryl-alcohol dehydrogenase: C7M71_008805.
- 4-Hydroxybenzoate => 3,4-Dihydroxybenzoate. 4-Hydroxybenzoate + Oxygen + NADPH + H+ <=> 3,4-Dihydroxybenzoate + NADP+ + H2O (R01298, EC 1.14.13.2). Catalysed by p-hydroxybenzoate 3-monooxygenase: C7M71_007610.
- Phenol => 4-Hydroxybenzoate. 4-Hydroxybenzoate <=> Phenol + CO2 (R01238, EC 4.1.1.61). Catalysed by flavin prenyltransferase: C7M71_017840.
- Adipate semialdehyde => Adipate. Adipate semialdehyde + NADP+ + H2O <=> Adipate + NADPH + H+ (R05099, EC 1.2.1.4). Catalysed by NADP-dependent aldehyde dehydrogenase: C7M71_026240.
- 3-(3-Hydroxyphenyl)propanoic acid => 3-(2,3-Dihydroxyphenyl)propanoate. 3-(3-Hydroxyphenyl)propanoic acid + Oxygen + NADH + H+ <=> 3-(2,3-Dihydroxyphenyl)propanoate + H2O + NAD+ (R06786, EC 1.14.13.127). Catalysed by 3-(3-hydroxy-phenyl)propionate hydroxylase: C7M71_022300.
- Phenylpropanoate => cis-3-(Carboxy-ethyl)-3,5-cyclo-hexadiene-1,2-diol. Phenylpropanoate + Oxygen + NADH + H+ <=> cis-3-(Carboxy-ethyl)-3,5-cyclo-hexadiene-1,2-diol + NAD+ (R06782, EC 1.14.12.19). Catalysed by 3-phenylpropionate/trans-cinnamate dioxygenase ferredoxin reductase component: C7M71_006285, C7M71_008440; 3-phenylpropionate/trans-cinnamate dioxygenase ferredoxin component: C7M71_023565.
- 1-Hydroxymethylnaphthalene => 1-Naphthaldehyde. 1-Hydroxymethylnaphthalene + NAD+ <=> 1-Naphthaldehyde + NADH + H+ (R06917, EC 1.1.1.1). Catalysed by alcohol dehydrogenase, propanol-preferring: C7M71_003940, C7M71_018165.
- (2-Naphthyl)methanol => 2-Naphthaldehyde. (2-Naphthyl)methanol + NAD+ <=> 2-Naphthaldehyde + NADH + H+ (R06927, EC 1.1.1.1). Catalysed by alcohol dehydrogenase, propanol-preferring: C7M71_003940, C7M71_018165.
